Gut microbiome atlas model msp_1475: Thiamine metabolism
Organism: Bacteroidales bacterium M1 (metagenomic species pangenome msp_1475)
7 reactions.
The model file names no subsystems; reactions are grouped by the subsystem or pathway that their identifiers have in BiGG, VMH, KEGG or MetaCyc, so a group may be only a fragment of its pathway.

1. ATP:4-amino-5-hydroxymethyl-2-methylpyrimidine 5-phosphotransferase, EC 2.7.1.49
   ATP + Toxopyrimidine => ADP + 4-Amino-5-phosphomethyl-2-methylpyrimidine  (cytosol)

2. ATP:4-amino-2-methyl-5-phosphomethylpyrimidine phosphotransferase, EC 2.7.4.7
   ATP + 4-Amino-5-phosphomethyl-2-methylpyrimidine <=> ADP + 4-Amino-2-methyl-5-diphosphomethylpyrimidine  (cytosol)

3. 2-Methyl-4-amino-5-hydroxymethylpyrimidine-diphosphate:4-methyl-5-, EC 2.5.1.3
   H+ + 4-Methyl-5--2-phosphoethyl-thiazole + 4-Amino-2-methyl-5-diphosphomethylpyrimidine <=> PPi + Thiamine phosphate  (cytosol)

4. ATP:thiamin-phosphate phosphotransferase, EC 2.7.4.16
   ATP + Thiamine phosphate <=> ADP + TPP  (cytosol)

5. Thiamin diphosphate phosphohydrolase, EC 3.6.1.15
   H2O + TPP => Phosphate + H+ + Thiamine phosphate  (cytosol)

6. thiamin phosphatase, extracellular, EC 3.1.3.-, 3.1.3.2
   H2O + Thiamine phosphate => Phosphate + H+ + Thiamin  (cytosol)

7. 1-Deoxy-D-xylulose-5-phosphate pyruvate-lyase (carboxylating), EC 2.2.1.7
   Pyruvate + H+ + Glyceraldehyde3-phosphate => CO2 + 1-deoxy-D-xylulose5-phosphate  (cytosol)